C5-Branched dibasic acid metabolism - Salmonella enterica subsp. enterica serovar Typhimurium ST4/74
KEGG pathway seb00660
Organism: Salmonella enterica subsp. enterica serovar Typhimurium ST4/74 (Prokaryotes > Bacteria > Enterobacteria > Salmonella)
Derived from the reference map by orthology, which does not show that the pathway is active here.
Class: Metabolism > Carbohydrate metabolism

[Isoleucine biosynthesis, pyruvate => 2-oxobutanoate (module M00535, partly present)]
1) Pyruvate => (R)-2-Methylmalate. Reaction R07399. No gene is listed for this step.
2) (R)-2-Methylmalate <=> 2-Methylmaleate. (R)-2-Methylmalate <=> 2-Methylmaleate + H2O (R03896, EC 4.2.1.35). Catalysed by 3-isopropylmalate/(R)-2-methylmalate dehydratase large subunit: leuC (STM474_0117); 3-isopropylmalate/(R)-2-methylmalate dehydratase small subunit: leuD (STM474_0116), STM474_0345.
3) 2-Methylmaleate <=> D-erythro-3-Methylmalate. 2-Methylmaleate + H2O <=> D-erythro-3-Methylmalate (R03898, EC 4.2.1.35). Catalysed by 3-isopropylmalate/(R)-2-methylmalate dehydratase large subunit: leuC; 3-isopropylmalate/(R)-2-methylmalate dehydratase small subunit: leuD, STM474_0345.
4) D-erythro-3-Methylmalate <=> 2-Oxobutanoate. 2-Oxobutanoate + CO2 + NADH + H+ <=> D-erythro-3-Methylmalate + NAD+ (R00994, EC 1.1.1.85). Catalysed by 3-isopropylmalate dehydrogenase: leuB (STM474_0118).

[Further reactions]
- Pyruvate => (S)-2-Acetolactate. (S)-2-Acetolactate + CO2 <=> 2 Pyruvate (R00226, EC 2.2.1.6). Catalysed by acetolactate synthase I/II/III large subunit: ilvI (STM474_0122), ilvB (STM474_3970), ilvG (STM474_4079); acetolactate synthase I/III small subunit: ilvH (STM474_0123), ilvN (STM474_3969); acetolactate synthase II small subunit: ilvM (STM474_4080).
- Itaconate <=> Itaconyl-CoA. ATP + Itaconate + CoA <=> ADP + Orthophosphate + Itaconyl-CoA (R02404, EC 6.2.1.5). Catalysed by succinyl-CoA synthetase alpha subunit: sucD (STM474_0762); succinyl-CoA synthetase beta subunit: sucC (STM474_0761).
- Itaconyl-CoA <=> Itaconate. Succinyl-CoA + Itaconate <=> Succinate + Itaconyl-CoA (R02407, EC 2.8.3.-). Catalysed by itaconate CoA-transferase: STM474_3267.
- (3S)-Citramalyl-CoA <=> Pyruvate. (3S)-Citramalyl-CoA <=> Acetyl-CoA + Pyruvate (R00237, EC 4.1.3.25). Catalysed by (S)-citramalyl-CoA lyase: cilB (STM474_3269).
- (3S)-Citramalyl-CoA <=> Itaconyl-CoA. (3S)-Citramalyl-CoA <=> Itaconyl-CoA + H2O (R02491, EC 4.2.1.56). Catalysed by itaconyl-CoA hydratase: STM474_3268.
